Arginine and proline metabolism in an organism or community that the file does not name
Subsystem of CP043320 (sDiegoMart/coralme), a genome-scale metabolic model of an organism or community that the file does not name. It holds 23 reactions and 25 genes.
The model file names no subsystems; reactions are grouped by the subsystem or pathway that their identifiers have in BiGG, VMH, KEGG or MetaCyc, so a group may be only a fragment of its pathway.

1. Acetylornithine deacetylase, EC 3.5.1.14, 3.5.1.16, 2.3.1.1, 2.3.1.35
   H2O + N2-Acetyl-L-ornithine -> Acetate + Ornithine  (cytosol)
   Genes: G_PA14_57210 [FXF61_10715]

2. Ornithine carbamoyltransferase, EC 2.1.3.3
   Ornithine + Carbamoyl phosphate <-> Phosphate + H+ + L-Citrulline  (cytosol)
   Genes: G_PA14_18610 [PA14_18610] and G_PA14_68340 [FXF61_08520]

3. Argininosuccinate synthase, EC 6.3.4.5
   ATP + L-Aspartate + L-Citrulline -> H+ + AMP + Diphosphate + N(omega)-(L-Arginino)succinate  (cytosol)
   Genes: G_PA14_18740 [FXF61_08270]

4. Argininosuccinate lyase, EC 4.3.2.1
   N(omega)-(L-Arginino)succinate <-> Fumarate + L-Arginine  (cytosol)
   Genes: G_PA14_69500 [FXF61_11180]

5. Ornithine Decarboxylase, EC 4.1.1.17
   H+ + Ornithine -> CO2 + Putrescine  (cytosol)
   Genes: G_PA14_58630 [FXF61_01485]

6. Spermidine synthase, EC 2.5.1.16
   S-Adenosylmethioninamine + Putrescine -> H+ + 5-Methylthioadenosine + Spermidine  (cytosol)
   Genes: G_PA14_42690 [FXF61_07505]

7. 5  methylthioadenosine phosphorylase, EC 2.4.2.28, 2.4.2.44
   Phosphate + 5-Methylthioadenosine -> Adenine + 5-Methylthio-5-deoxy-D-ribose 1-phosphate  (cytosol)
   Genes: G_PA14_25210 [FXF61_07520]

8. 5-methylthioribose-1-phosphate isomerase, EC 5.3.1.23
   5-Methylthio-5-deoxy-D-ribose 1-phosphate <-> 5-Methylthio-5-deoxy-D-ribulose 1-phosphate  (cytosol)
   Genes: G_PA14_23250 [FXF61_05635]

9. 5-Methylthio-5-deoxy-D-ribulose 1-phosphate dehydratase, EC 4.2.1.109
   5-Methylthio-5-deoxy-D-ribulose 1-phosphate -> H2O + 2,3-diketo-5-methylthio-1-phosphopentane  (cytosol)
   Genes: G_PA14_42740 [FXF61_05880]

10. Adenosylmethionine decarboxylase, EC 4.1.1.50
   H+ + S-Adenosyl-L-methionine -> CO2 + S-Adenosylmethioninamine  (cytosol)
   Genes: G_PA14_08390 [FXF61_01520]

11. Aminopeptidase (pro-gly), EC 3.4.11.1, 3.4.11.2
   H2O + L-Prolinylglycine -> Glycine + L-Proline  (cytosol)
   Genes: G_PA14_14470 [FXF61_04290] or G_PA14_24270 [FXF61_06425]

12. Succinate-semialdehyde dehydrogenase (NADP), EC 1.2.1.16, 1.2.1.79, 1.2.1.20
   H2O + NADP+ + Succinic semialdehyde -> 2 H+ + NADPH + Succinate  (cytosol)
   Genes: G_PA14_03430 [FXF61_13880]

13. Carbamoyl-phosphate synthase (glutamine-hydrolysing), EC 6.3.5.5
   2 ATP + H2O + Bicarbonate + L-Glutamine -> 2 ADP + L-Glutamate + Phosphate + 2 H+ + Carbamoyl phosphate  (cytosol)
   Genes: G_PA14_62910 [FXF61_10285] and G_PA14_62930 [FXF61_10295]

14. N-acetylglutamate synthase, EC 2.3.1.1, 2.3.1.35
   L-Glutamate + Acetyl-CoA -> H+ + CoA + N-Acetyl-L-glutamate  (cytosol)
   Genes: G_PA14_68740 [FXF61_13585] or G_PA14_57210 [FXF61_10715]

15. Acetylglutamate kinase, EC 2.7.2.8
   ATP + N-Acetyl-L-glutamate -> ADP + N-Acetyl-L-glutamyl 5-phosphate  (cytosol)
   Genes: G_PA14_70280 [FXF61_12170]

16. N-acetyl-g-glutamyl-phosphate reductase, EC 1.2.1.38
   Phosphate + NADP+ + N-Acetyl-L-glutamate 5-semialdehyde <-> H+ + NADPH + N-Acetyl-L-glutamyl 5-phosphate  (cytosol)
   Genes: G_PA14_08480 [FXF61_12005]

17. Acetylornithine transaminase, EC 2.6.1.11, 2.6.1.17
   2-Oxoglutarate + N2-Acetyl-L-ornithine <-> L-Glutamate + N-Acetyl-L-glutamate 5-semialdehyde  (cytosol)
   Genes: G_PA14_52720 [FXF61_08140]

18. Glutamate 5-kinase, EC 2.7.2.11
   ATP + L-Glutamate -> ADP + L-Glutamate 5-phosphate  (cytosol)
   Genes: G_PA14_60420 [FXF61_09275]

19. Glutamate-5-semialdehyde dehydrogenase, EC 1.2.1.41
   H+ + NADPH + L-Glutamate 5-phosphate -> Phosphate + NADP+ + L-Glutamate 5-semialdehyde  (cytosol)
   Genes: G_PA14_12010 [FXF61_03725]

20. L-glutamate 5-semialdehyde dehydratase (spontaneous)
   L-Glutamate 5-semialdehyde -> H2O + H+ + 1-Pyrroline-5-carboxylate  (cytosol)
   Genes: G_PA_s0001 [PA_s0001]

21. Pyrroline-5-carboxylate reductase, EC 1.5.1.2
   2 H+ + NADPH + 1-Pyrroline-5-carboxylate -> NADP+ + L-Proline  (cytosol)
   Genes: G_PA14_05150 [PA14_05150]

22. 2-keto-4-methylthiobutyrate transamination, EC 2.6.1.5, 2.6.1.57, 2.6.1.-
   L-Glutamate + 2-keto-4-methylthiobutyrate -> 2-Oxoglutarate + L-Methionine  (cytosol)
   Genes: G_PA14_14940 [FXF61_03955]

23. Succinylornithine transaminase, EC 2.6.1.81, 2.6.1.11, 2.6.1.17
   2-Oxoglutarate + N2-Succinyl-L-ornithine -> L-Glutamate + N2-Succinyl-L-glutamate 5-semialdehyde  (cytosol)
   Genes: G_PA14_52720 [FXF61_08140]

Genes: G_PA14_70280, G_PA14_68740, G_PA14_57210, G_PA14_52720, G_PA14_08390, G_PA14_08480, G_PA14_14470, G_PA14_24270, G_PA14_69500, G_PA14_18740, G_PA_s0001, G_PA14_12010, G_PA14_60420, G_PA14_42740, G_PA14_25210, G_PA14_23250, G_PA14_18610, G_PA14_68340, G_PA14_58630, G_PA14_05150, G_PA14_42690, G_PA14_03430, G_PA14_62910, G_PA14_62930, G_PA14_14940